De Novo Triacylglycerol Biosynthesis TG(21:0/a-13:0/i-22:0) (SMP0109622, PW110665)

Organism: Bos taurus
Category: Metabolic

Summary
A triglyceride (TG, triacylglycerol, TAG, or triacylglyceride) is an ester derived from glycerol and three fatty acids. Triglycerides are the main constituents of body fat in humans and other animals, as well as vegetable fat. They are also present in the blood to enable the bidirectional transference of adipose fat and blood glucose from the liver, and are a major component of human skin oils (Wikipedia). De novo biosynthesis of triglycerides is also known as the phosphatidic acid pathway, and it is mainly associated with the liver and adipose tissue. All membrane-localized enzymes are coloured dark green in the image. First, dihydroxyacetone phosphate (or glycerone phosphate) from glycolysis is used by the cytosolic enzyme glycerol-3-phosphate dehydrogenase [NAD(+)] to synthesize sn-glycerol 3-phosphate. Second, the mitochondrial outer membrane enzyme glycerol-3-phosphate acyltransferase esterifies an acyl-group to the sn-1 position of sn-glycerol 3-phosphate to form 1-acyl-sn-glycerol 3-phosphate (lysophosphatidic acid or LPA). The next three steps are localized to the endoplasmic reticulum membrane. The enzyme 1-acyl-sn-glycerol-3-phosphate acyltransferase converts LPA into phosphatidic acid (1,2-diacyl-sn-glycerol 3-phosphate) by esterifying an acyl-group to the sn-2 position of the glycerol backbone. Next, magnesium-dependent phosphatidate phosphatase catalyzes the conversion of phosphatidic acid into diacylglycerol. Last, the enzyme diacylglycerol O-acyltransferase synthesizes triacylglycerol from diacylglycerol and a fatty acyl-CoA.

Proteins
Glycerol-3-phosphate dehydrogenase [NAD(+)], cytoplasmic (GPD1, Q5EA88); Dihydroxyacetone phosphate acyltransferase (GNPAT, A4IF87); Lipin 1 (LPIN1, E1BPE8); Diacylglycerol O-acyltransferase 1 (DGAT1, Q8MK44); 1-acyl-sn-glycerol-3-phosphate acyltransferase alpha (AGPAT1, Q95JH2)

Metabolites
Anteisotridecanoyl-CoA; Coenzyme A; DG(21:0/a-13:0/0:0); Dihydroxyacetone phosphate; Glycerol 3-phosphate; Heneicosanoyl-CoA; Hydrogen Ion; Isodocosanoyl-CoA; LPA(21:0/0:0); NAD; NADH; PA(21:0/a-13:0); Phosphate; TG(21:0/a-13:0/i-22:0); Water

Reactions and transport
1. NADH + Dihydroxyacetone phosphate + Hydrogen Ion => NAD + Glycerol 3-phosphate; catalyst: Glycerol-3-phosphate dehydrogenase [NAD(+)], cytoplasmic (GPD1)
2. Heneicosanoyl-CoA + Glycerol 3-phosphate => Coenzyme A + LPA(21:0/0:0); catalyst: Dihydroxyacetone phosphate acyltransferase (GNPAT)
3. Transport: LPA(21:0/0:0) [Mitochondrial Outer Membrane] => LPA(21:0/0:0) [Endoplasmic Reticulum Membrane]
4. Anteisotridecanoyl-CoA + LPA(21:0/0:0) => Coenzyme A + PA(21:0/a-13:0); catalyst: 1-acyl-sn-glycerol-3-phosphate acyltransferase alpha (AGPAT1)
5. Water + PA(21:0/a-13:0) => DG(21:0/a-13:0/0:0) + Phosphate; catalyst: Lipin 1 (LPIN1)
6. DG(21:0/a-13:0/0:0) + Isodocosanoyl-CoA => Coenzyme A + TG(21:0/a-13:0/i-22:0); catalyst: Diacylglycerol O-acyltransferase 1 (DGAT1)

Linked pathways
Glycolysis via Dihydroxyacetone phosphate